Serinicoccus-marinus (paromita98/RECONSTRUCTION-OF-GENOME-SCALE-METABOLIC-MODEL): wax esters biosynthesis II
Organism: Serinicoccus marinus
33 reactions and 1 gene.

- ATP + CoA + Butyrate -> PPi + H+ + AMP + Butyryl-CoA in the cytosol. Butanoate:CoA ligase (AMP-forming) (EC 6.2.1.3), encoded by NZ_CP043808_1_2898746_2900320. KEGG R01176; MetaNetX MNXR106852.
- ATP + CoA + Palmitate -> PPi + H+ + AMP + Palmitoyl-CoA in the cytosol. Palmitate:CoA ligase (AMP-forming) (EC 6.2.1.3), encoded by NZ_CP043808_1_2898746_2900320. KEGG R01280; MetaNetX MNXR99153.
- ATP + CoA + fa1 -> PPi + AMP + fa1coa in the cytosol. FACOAL140(ISO) (EC 6.2.1.3), encoded by NZ_CP043808_1_2898746_2900320.
- ATP + CoA + fa4 -> PPi + AMP + fa4coa in the cytosol. FACOAL150(anteiso) (EC 6.2.1.3), encoded by NZ_CP043808_1_2898746_2900320.
- ATP + CoA + fa3 -> PPi + AMP + fa3coa in the cytosol. FACOAL150(ISO) (EC 6.2.1.3), encoded by NZ_CP043808_1_2898746_2900320.
- ATP + CoA + fa6 -> PPi + AMP + fa6coa in the cytosol. FACOAL160(ISO) (EC 6.2.1.3), encoded by NZ_CP043808_1_2898746_2900320.
- ATP + CoA + fa12 -> PPi + AMP + fa12coa in the cytosol. FACOAL170(anteiso) (EC 6.2.1.3), encoded by NZ_CP043808_1_2898746_2900320.
- ATP + CoA + fa11 -> PPi + AMP + fa11coa in the cytosol. FACOAL170(ISO) (EC 6.2.1.3), encoded by NZ_CP043808_1_2898746_2900320.
- ATP + CoA + Myristic acid -> PPi + H+ + AMP + Myristoyl-CoA in the cytosol. acyl-coenzyme A ligase (EC 6.2.1.3), encoded by NZ_CP043808_1_2898746_2900320.
- ATP [cytosol] + CoA [cytosol] + H+ [extracellular space] + Decanoate [extracellular space] -> PPi [cytosol] + 2 H+ [cytosol] + AMP [cytosol] + Decanoyl-CoA [cytosol]. fatty-acid-CoA ligase (decanoate transport via vectoral Co-A coupling) (EC 6.2.1.3), encoded by NZ_CP043808_1_2898746_2900320.
- ATP [cytosol] + CoA [cytosol] + H+ [extracellular space] + ddca [extracellular space] -> PPi [cytosol] + 2 H+ [cytosol] + AMP [cytosol] + Lauroyl-CoA [cytosol]. fatty-acid-CoA ligase (dodecanoate transport via vectoral Co-A coupling) (EC 6.2.1.3), encoded by NZ_CP043808_1_2898746_2900320.
- ATP [cytosol] + CoA [cytosol] + H+ [extracellular space] + Myristic acid [extracellular space] -> PPi [cytosol] + 2 H+ [cytosol] + AMP [cytosol] + Myristoyl-CoA [cytosol]. fatty-acid-CoA ligase (tetradecanoate transport via vectoral Co-A coupling) (EC 6.2.1.3), encoded by NZ_CP043808_1_2898746_2900320.
- ATP [cytosol] + CoA [cytosol] + H+ [extracellular space] + tetradecenoate [extracellular space] -> PPi [cytosol] + H+ [cytosol] + AMP [cytosol] + Tetradecenoyl-CoA [cytosol]. fatty-acid-CoA ligase (tetradecenoate transport via vectoral Co-A coupling) (EC 6.2.1.3), encoded by NZ_CP043808_1_2898746_2900320.
- ATP [cytosol] + CoA [cytosol] + H+ [extracellular space] + Palmitate [extracellular space] -> PPi [cytosol] + 2 H+ [cytosol] + AMP [cytosol] + Palmitoyl-CoA [cytosol]. fatty-acid-CoA ligase (hexadecanoate transport via vectoral Co-A coupling) (EC 6.2.1.3), encoded by NZ_CP043808_1_2898746_2900320.
- ATP [cytosol] + CoA [cytosol] + H+ [extracellular space] + hexadecenoate [extracellular space] -> PPi [cytosol] + H+ [cytosol] + AMP [cytosol] + Hexadecenoyl-CoA [cytosol]. fatty-acid-CoA ligase (hexadecenoate transport via vectoral Co-A coupling) (EC 6.2.1.3), encoded by NZ_CP043808_1_2898746_2900320.
- ATP [cytosol] + CoA [cytosol] + H+ [extracellular space] + ocdca [extracellular space] -> PPi [cytosol] + 2 H+ [cytosol] + AMP [cytosol] + strcoa [cytosol]. fatty-acid-CoA ligase (octadecanoate transport via vectoral Co-A coupling) (EC 6.2.1.3), encoded by NZ_CP043808_1_2898746_2900320.
- ATP [cytosol] + CoA [cytosol] + H+ [extracellular space] + octadecenoate [extracellular space] -> PPi [cytosol] + H+ [cytosol] + AMP [cytosol] + Octadecenoyl-CoA [cytosol]. fatty-acid-CoA ligase (octadecenoate transport via vectoral Co-A coupling) (EC 6.2.1.3), encoded by NZ_CP043808_1_2898746_2900320.
- ATP [cytosol] + CoA [cytosol] + H+ [extracellular space] + Hexanoate [extracellular space] -> PPi [cytosol] + 2 H+ [cytosol] + AMP [cytosol] + Hexanoyl-CoA [cytosol]. fatty-acid-CoA ligase (hexanoate transport via vectoral Co-A coupling) (EC 6.2.1.3), encoded by NZ_CP043808_1_2898746_2900320.
- ATP [cytosol] + CoA [cytosol] + H+ [extracellular space] + octanoate [extracellular space] -> PPi [cytosol] + 2 H+ [cytosol] + AMP [cytosol] + Octanoyl-CoA [cytosol]. fatty-acid-CoA ligase (octanoate transport via vectoral Co-A coupling) (EC 6.2.1.3), encoded by NZ_CP043808_1_2898746_2900320.
- ATP + CoA + octanoate -> PPi + H+ + AMP + Octanoyl-CoA in the cytosol. octanoyl-CoA ligase (EC 6.2.1.3), encoded by NZ_CP043808_1_2898746_2900320. MetaNetX MNXR99205.
- ATP + CoA + octadecynoate -> PPi + AMP + Octadecynoyl-CoA in the cytosol. fatty-acid--CoA ligase (octadecynoate) (EC 6.2.1.3), encoded by NZ_CP043808_1_2898746_2900320.
- ATP + CoA + ocdca -> PPi + H+ + AMP + strcoa in the cytosol. acyl-coenzyme A ligase (EC 6.2.1.3), encoded by NZ_CP043808_1_2898746_2900320. MetaNetX MNXR99164.
- ATP + CoA + ddca -> PPi + H+ + AMP + Lauroyl-CoA in the cytosol. acyl-coenzyme A ligase (EC 6.2.1.3), encoded by NZ_CP043808_1_2898746_2900320. MetaNetX MNXR120051.
- ATP + CoA + Decanoate -> PPi + H+ + AMP + Decanoyl-CoA in the cytosol. fatty-acid--CoA ligase (decanoate), peroxisomal (EC 6.2.1.3), encoded by NZ_CP043808_1_2898746_2900320. MetaNetX MNXR118203.
- ATP + CoA + Fatty acid (Iso-C16:1) <-> PPi + H+ + AMP + Iso-C16:1 CoA in the cytosol. fatty-acid--CoA ligase (Iso-C16:1) (EC 6.2.1.3), encoded by NZ_CP043808_1_2898746_2900320.
- ATP + CoA + Fatty acid (Anteiso-C17:1) <-> PPi + H+ + AMP + Anteiso-C17:1 CoA in the cytosol. fatty-acid--CoA ligase (anteiso-C17:1) (EC 6.2.1.3), encoded by NZ_CP043808_1_2898746_2900320.
- ATP + CoA + Fatty acid (Iso-C17:1) <-> PPi + H+ + AMP + Iso-C17:1 CoA in the cytosol. fatty-acid--CoA ligase (Iso-C17:1) (EC 6.2.1.3), encoded by NZ_CP043808_1_2898746_2900320.
- ATP + CoA + fa1 -> PPi + AMP + Iso-C14:0 CoA in the cytosol. fatty-acid--CoA ligase (Iso-C14:0) (EC 6.2.1.3), encoded by NZ_CP043808_1_2898746_2900320.
- ATP + CoA + fa4 -> PPi + AMP + Anteiso-C15:0 CoA in the cytosol. fatty-acid--CoA ligase (anteiso-C15:0) (EC 6.2.1.3), encoded by NZ_CP043808_1_2898746_2900320.
- ATP + CoA + fa3 -> PPi + AMP + Iso-C15:0 CoA in the cytosol. fatty-acid--CoA ligase (Iso-C15:0) (EC 6.2.1.3), encoded by NZ_CP043808_1_2898746_2900320.
- ATP + CoA + fa6 -> PPi + AMP + Iso-C16:0 CoA in the cytosol. fatty-acid--CoA ligase (Iso-C16:0) (EC 6.2.1.3), encoded by NZ_CP043808_1_2898746_2900320.
- ATP + CoA + fa11 -> PPi + AMP + Iso-C17:0 CoA in the cytosol. fatty-acid--CoA ligase (Iso-C17:0) (EC 6.2.1.3), encoded by NZ_CP043808_1_2898746_2900320.
- ATP + CoA + Oleate -> PPi + H+ + AMP + cis-octadec-9-enoyl-coa in the cytosol. acyl coa transferase (c18:1(c9)) (EC 6.2.1.3), encoded by NZ_CP043808_1_2898746_2900320. MetaNetX MNXR122919.